Pyrimidine metabolism - Cupriavidus necator H16
KEGG pathway reh00240
Organism: Cupriavidus necator H16 (Prokaryotes > Bacteria > Betaproteobacteria > Cupriavidus)
Projected from a reference pathway through KEGG orthologs, so not all of it need apply to this organism.
Class: Metabolism > Nucleotide metabolism

[Pyrimidine deoxyribonucleotide biosynthesis, UDP => dTTP (module M00938, complete in this genome)]
1) UDP => dUDP. dUDP + Thioredoxin disulfide + H2O <=> Thioredoxin + UDP (R02018, EC 1.17.4.1). Catalysed by ribonucleoside-diphosphate reductase alpha chain: nrdJ (H16_A2390), nrdA (H16_A3235); ribonucleoside-diphosphate reductase beta chain: nrdB (H16_A3234).
2) dUDP <=> dUTP. ATP + dUDP <=> ADP + dUTP (R02331, EC 2.7.4.6). Catalysed by nucleoside-diphosphate kinase: ndk (H16_A2368).
3) dUTP => dUMP. dUTP + H2O <=> dUMP + Diphosphate (R02100, EC 3.6.1.23). Catalysed by dUTP diphosphatase: dut (H16_A3049).
4) dUMP => dTMP. dUMP + 5,10-Methylenetetrahydrofolate <=> Dihydrofolate + dTMP (R02101, EC 2.1.1.45). Catalysed by thymidylate synthase: thyA (H16_A2703).
5) dTMP => dTDP. ATP + dTMP <=> ADP + dTDP (R02094, EC 2.7.4.9). Catalysed by dTMP kinase: tmk (H16_A1569).
6) dTDP <=> dTTP. ATP + dTDP <=> ADP + dTTP (R02093, EC 2.7.4.6). Catalysed by nucleoside-diphosphate kinase: ndk.

[Pyrimidine ribonucleotide biosynthesis, UMP => UDP/UTP,CDP/CTP (module M00052, complete in this genome)]
1) UMP <=> UDP. ATP + UMP <=> ADP + UDP (R00158, EC 2.7.4.22). Catalysed by uridylate kinase: h16_A2053 (H16_A2053).
2) UDP <=> UTP. ATP + UDP <=> ADP + UTP (R00156, EC 2.7.4.6). Catalysed by nucleoside-diphosphate kinase: ndk.
3) UTP => CTP. ATP + UTP + Ammonia <=> ADP + Orthophosphate + CTP (R00571, EC 6.3.4.2). Catalysed by CTP synthase: pyrG (H16_A1185). Alternatively: ATP + UTP + L-Glutamine + H2O <=> ADP + Orthophosphate + CTP + L-Glutamate (R00573, EC 6.3.4.2). Catalysed by CTP synthase: pyrG.
4) CTP <=> CDP. ATP + CDP <=> ADP + CTP (R00570, EC 2.7.4.6). Catalysed by nucleoside-diphosphate kinase: ndk.

[Deoxyribonucleotide biosynthesis, ADP/GDP/CDP/UDP => dATP/dGTP/dCTP/dUTP (module M00053, complete in this genome)]
1) ADP => dADP. dADP + Thioredoxin disulfide + H2O <=> Thioredoxin + ADP (R02017, EC 1.17.4.1). Catalysed by ribonucleoside-diphosphate reductase alpha chain: nrdJ, nrdA; ribonucleoside-diphosphate reductase beta chain: nrdB.
2) dADP => dATP. ATP + dADP <=> ADP + dATP (R01137, EC 2.7.4.6). Catalysed by nucleoside-diphosphate kinase: ndk.
3) New starting compound: GDP => dGDP. dGDP + Thioredoxin disulfide + H2O <=> GDP + Thioredoxin (R02019, EC 1.17.4.1). Catalysed by ribonucleoside-diphosphate reductase alpha chain: nrdJ, nrdA; ribonucleoside-diphosphate reductase beta chain: nrdB.
4) dGDP => dGTP. ATP + dGDP <=> ADP + dGTP (R01857, EC 2.7.4.6). Catalysed by nucleoside-diphosphate kinase: ndk.
5) New starting compound: CDP => dCDP. dCDP + Thioredoxin disulfide + H2O <=> Thioredoxin + CDP (R02024, EC 1.17.4.1). Catalysed by ribonucleoside-diphosphate reductase alpha chain: nrdJ, nrdA; ribonucleoside-diphosphate reductase beta chain: nrdB.
6) dCDP <=> dCTP. ATP + dCDP <=> ADP + dCTP (R02326, EC 2.7.4.6). Catalysed by nucleoside-diphosphate kinase: ndk.
7) New starting compound: UDP => dUDP. Reaction R02018 (nrdJ, nrdA, nrdB), as in step 1 of module M00938.
8) dUDP <=> dUTP. Reaction R02331 (ndk), as in step 2 of module M00938.

[De novo pyrimidine biosynthesis, glutamine (+ PRPP) => UMP (module M00051, partly present)]
1) L-Glutamine => Carbamoyl phosphate. 2 ATP + L-Glutamine + HCO3- + H2O <=> 2 ADP + Orthophosphate + L-Glutamate + Carbamoyl phosphate (R00575, EC 6.3.5.5). Catalysed by carbamoyl-phosphate synthase large subunit: carB1 (H16_A2106), carB2 (H16_A2452); carbamoyl-phosphate synthase small subunit: carA (H16_A2454).
2) Carbamoyl phosphate => N-Carbamoyl-L-aspartate. Carbamoyl phosphate + L-Aspartate <=> Orthophosphate + N-Carbamoyl-L-aspartate (R01397, EC 2.1.3.2). Catalysed by aspartate carbamoyltransferase catalytic subunit: pyrB (H16_A2913).
3) N-Carbamoyl-L-aspartate <=> (S)-Dihydroorotate. (S)-Dihydroorotate + H2O <=> N-Carbamoyl-L-aspartate (R01993, EC 3.5.2.3). Catalysed by dihydroorotase: pyrC (H16_A0479), pyrX (H16_A2912).
4) (S)-Dihydroorotate <=> Orotate. (S)-Dihydroorotate + Quinone <=> Orotate + Hydroquinone (R01868, EC 1.3.5.2). Catalysed by dihydroorotate dehydrogenase: pyrD (H16_A1401).
5) Orotate + 5-Phospho-alpha-D-ribose 1-diphosphate <=> Orotidine 5'-phosphate. Orotidine 5'-phosphate + Diphosphate <=> Orotate + 5-Phospho-alpha-D-ribose 1-diphosphate (R01870, EC 2.4.2.10). Catalysed by orotate phosphoribosyltransferase: pyrE (H16_A0224).
6) Orotidine 5'-phosphate => UMP. Orotidine 5'-phosphate <=> UMP + CO2 (R00965, EC 4.1.1.23). Catalysed by orotidine-5'-phosphate decarboxylase: pyrF (H16_A3157).

[Pyrimidine degradation, uracil => beta-alanine, thymine => 3-aminoisobutanoate (module M00046, partly present)]
1) Uracil <=> 5,6-Dihydrouracil. Reaction R00978 or R00977. No gene is listed for this step.
2) 5,6-Dihydrouracil <=> 3-Ureidopropionate. 5,6-Dihydrouracil + H2O <=> 3-Ureidopropionate (R02269, EC 3.5.2.2). Catalysed by dihydropyrimidinase: h16_A0068 (H16_A0068), h16_A3075 (H16_A3075).
3) 3-Ureidopropionate => beta-Alanine. 3-Ureidopropionate + H2O <=> beta-Alanine + CO2 + Ammonia (R00905, EC 3.5.1.6). Catalysed by beta-ureidopropionase / N-carbamoyl-L-amino-acid hydrolase: h16_A1465 (H16_A1465), h16_A1475 (H16_A1475), h16_A1734 (H16_A1734), h16_B2014 (H16_B2014), h16_B2069 (H16_B2069).
4) New starting compound: Thymine <=> (R)-5,6-Dihydrothymine. Reaction R01415 or R11026. No gene is listed for this step.
5) (R)-5,6-Dihydrothymine <=> (R)-3-Ureidoisobutyrate. (R)-5,6-Dihydrothymine + H2O <=> (R)-3-Ureidoisobutyrate (R03055, EC 3.5.2.2). Catalysed by dihydropyrimidinase: h16_A0068, h16_A3075.
6) (R)-3-Ureidoisobutyrate => (R)-3-Amino-2-methylpropanoate. (R)-3-Ureidoisobutyrate + H2O <=> (R)-3-Amino-2-methylpropanoate + CO2 + Ammonia (R04666, EC 3.5.1.6). Catalysed by beta-ureidopropionase / N-carbamoyl-L-amino-acid hydrolase: h16_A1465, h16_A1475, h16_A1734, h16_B2014, h16_B2069.

[Further reactions]
Aminoacrylate => 3-Oxopropanoate. Aminoacrylate + H2O <=> 3-Oxopropanoate + Ammonia (R09983, EC 3.5.1.-). Catalysed by aminoacrylate hydrolase: mhpC (H16_B1070).
3-Oxopropanoate => 3-Hydroxypropanoate. 3-Hydroxypropanoate + NADP+ <=> 3-Oxopropanoate + NADPH + H+ (R09289, EC 1.1.1.-). Catalysed by 3-hydroxypropanoate dehydrogenase: nfnB1 (H16_A1142).
Uracil => UMP. UMP + Diphosphate <=> Uracil + 5-Phospho-alpha-D-ribose 1-diphosphate (R00966, EC 2.4.2.9). Catalysed by uracil phosphoribosyltransferase: upp1 (H16_A0918), upp2 (H16_B1595); pyrimidine operon attenuation protein / uracil phosphoribosyltransferase: h16_A2914 (H16_A2914).
UMP => Uridine. UMP + H2O <=> Uridine + Orthophosphate (R00963, EC 3.1.3.5). Catalysed by 5'/3'-nucleotidase: surE (H16_A2376), h16_B0594 (H16_B0594).
Uracil <=> Pseudouridine 5'-phosphate. Uracil + D-Ribose 5-phosphate <=> Pseudouridine 5'-phosphate + H2O (R01055, EC 4.2.1.70). Catalysed by pseudouridylate synthase: idgA (H16_B2031).
Uridine <=> Uracil. Uridine + Orthophosphate <=> Uracil + alpha-D-Ribose 1-phosphate (R01876, EC 2.4.2.2). Catalysed by purine/pyrimidine-nucleoside phosphorylase: h16_A3062 (H16_A3062).
dUMP => dUDP. ATP + dUMP <=> ADP + dUDP (R02098, EC 2.7.4.9). Catalysed by dTMP kinase: tmk.
dUMP => Deoxyuridine. dUMP + H2O <=> Deoxyuridine + Orthophosphate (R02102, EC 3.1.3.5). Catalysed by 5'/3'-nucleotidase: surE, h16_B0594.
Deoxyuridine <=> Uracil. Deoxyuridine + Orthophosphate <=> Uracil + 2-Deoxy-D-ribose 1-phosphate (R02484, EC 2.4.2.4). Catalysed by thymidine phosphorylase: deoA (H16_A2012), h16_B0558 (H16_B0558).
dTMP => Thymidine. dTMP + H2O <=> Thymidine + Orthophosphate (R01569, EC 3.1.3.5). Catalysed by 5'/3'-nucleotidase: surE, h16_B0594.
Thymidine <=> Thymine + 2-Deoxy-D-ribose 1-phosphate. Thymidine + Orthophosphate <=> Thymine + 2-Deoxy-D-ribose 1-phosphate (R01570, EC 2.4.2.2, 2.4.2.4). Catalysed by thymidine phosphorylase: deoA, h16_B0558; purine/pyrimidine-nucleoside phosphorylase: h16_A3062.
dTTP => dTMP. dTTP + H2O <=> dTMP + Diphosphate (R11323, EC 3.6.1.-). Catalysed by nucleoside triphosphate pyrophosphatase: maf (H16_A0910).
UTP => UMP. UTP + H2O <=> UMP + Diphosphate (R00662, EC 3.6.1.-). Catalysed by nucleoside triphosphate pyrophosphatase: maf; UTP pyrophosphatase: h16_A3362 (H16_A3362).
UTP => dUTP. UTP + Formate <=> dUTP + CO2 + H2O (R11635, EC 1.1.98.6). Catalysed by ribonucleoside-triphosphate reductase (formate): nrdD (PHG240).
CTP => CMP. CTP + H2O <=> CMP + Diphosphate (R00515, EC 3.6.1.-). Catalysed by nucleoside triphosphate pyrophosphatase: maf.
Cytosine => Uracil. Cytosine + H2O <=> Uracil + Ammonia (R00974, EC 3.5.4.1). Catalysed by cytosine/creatinine deaminase: ssnA (H16_A0782), codA (H16_B1593).
Cytosine <=> Cytidine. Cytidine + Orthophosphate <=> Cytosine + alpha-D-Ribose 1-phosphate (R02296, EC 2.4.2.2). Catalysed by purine/pyrimidine-nucleoside phosphorylase: h16_A3062.
CMP => Cytidine. CMP + H2O <=> Cytidine + Orthophosphate (R00511, EC 3.1.3.5). Catalysed by 5'/3'-nucleotidase: surE, h16_B0594.
CMP <=> CDP. ATP + CMP <=> ADP + CDP (R00512, EC 2.7.4.25). Catalysed by CMP/dCMP kinase: cmk (H16_A0797).
dCMP => Deoxycytidine. dCMP + H2O <=> Deoxycytidine + Orthophosphate (R01664, EC 3.1.3.5). Catalysed by 5'/3'-nucleotidase: surE, h16_B0594.
dCMP <=> dCDP. ATP + dCMP <=> ADP + dCDP (R01665, EC 2.7.4.25). Catalysed by CMP/dCMP kinase: cmk.
2'-Deoxy-5-hydroxymethylcytidine-5'-diphosphate => 2'-Deoxy-5-hydroxymethylcytidine-5'-triphosphate. 2'-Deoxy-5-hydroxymethylcytidine-5'-diphosphate + ATP <=> 2'-Deoxy-5-hydroxymethylcytidine-5'-triphosphate + ADP (R00139, EC 2.7.4.6). Catalysed by nucleoside-diphosphate kinase: ndk.
dCTP => dUTP. dCTP + H2O <=> dUTP + Ammonia (R02325, EC 3.5.4.13). Catalysed by dCTP deaminase: dcd (H16_A2931).
CTP => dCTP. CTP + Formate <=> dCTP + CO2 + H2O (R11636, EC 1.1.98.6). Catalysed by ribonucleoside-triphosphate reductase (formate): nrdD.
5-Methylcytosine => Thymine. 5-Methylcytosine + H2O <=> Thymine + Ammonia (R01411, EC 3.5.4.1). Catalysed by cytosine/creatinine deaminase: ssnA, codA.
3'-UMP => Uridine. 3'-UMP + H2O <=> Uridine + Orthophosphate (R01877, EC 3.1.3.6). Catalysed by 5'/3'-nucleotidase: surE, h16_B0594.
3'-CMP => Cytidine. 3'-CMP + H2O <=> Cytidine + Orthophosphate (R02370, EC 3.1.3.6). Catalysed by 5'/3'-nucleotidase: surE, h16_B0594.

[Modules complete in this genome]
Pyrimidine ribonucleotide biosynthesis, UMP => UDP/UTP,CDP/CTP (M00052)
Deoxyribonucleotide biosynthesis, ADP/GDP/CDP/UDP => dATP/dGTP/dCTP/dUTP (M00053)
Pyrimidine deoxyribonucleotide biosynthesis, UDP => dTTP (M00938)
